Biosynthesis of secondary metabolites - Tauraco erythrolophus (red-crested turaco) (part 1 of 2)
KEGG pathway teo01110
Organism: Tauraco erythrolophus (red-crested turaco) (Eukaryotes > Animals > Birds > other Neoaves)
Genes are placed on KEGG's reference pathway by orthology. The organism may not use every step.
Only part of this genome's gene assignments is listed here.
Class: Pathway map

## Photorespiration (module M00532, partly present)
1. D-Ribulose 1,5-bisphosphate <=> 2-Phosphoglycolate + 3-Phospho-D-glycerate. Reaction R03140.
2. 2-Phosphoglycolate <=> Glycolate. Reaction R01334.
3. Glycolate + Oxygen <=> Glyoxylate + Hydrogen peroxide (R00475, EC 1.1.3.15). Catalysed by (S)-2-hydroxy-acid oxidase: HAO2 (104373661), HAO1 (104383180).
4. Hydrogen peroxide <=> Oxygen. 2 Hydrogen peroxide <=> Oxygen + 2 H2O (R00009, EC 1.11.1.6). Catalysed by catalase: CAT (104374173).
5. From the product of step 3: Glyoxylate + L-Glutamate <=> 2-Oxoglutarate + Glycine. Glycine + 2-Oxoglutarate <=> Glyoxylate + L-Glutamate (R00372, EC 2.6.1.44). Catalysed by alanine-glyoxylate transaminase / (R)-3-amino-2-methylpropionate-pyruvate transaminase: AGXT2 (104373803); alanine-glyoxylate transaminase / serine-glyoxylate transaminase / serine-pyruvate transaminase: AGXT (104373506).
* Alternative to step 5: Glyoxylate => Glycine. L-Alanine + Glyoxylate <=> Pyruvate + Glycine (R00369, EC 2.6.1.44). Catalysed by alanine-glyoxylate transaminase / (R)-3-amino-2-methylpropionate-pyruvate transaminase: AGXT2; alanine-glyoxylate transaminase / serine-glyoxylate transaminase / serine-pyruvate transaminase: AGXT.
6. Glycine <=> L-Serine. 5,10-Methylenetetrahydrofolate + Glycine + H2O <=> Tetrahydrofolate + L-Serine (R00945, EC 2.1.2.1). Catalysed by glycine hydroxymethyltransferase: SHMT1 (104379664), SHMT2 (104381985).
7. L-Serine + Glyoxylate <=> Hydroxypyruvate + Glycine (R00588, EC 2.6.1.45). Catalysed by alanine-glyoxylate transaminase / serine-glyoxylate transaminase / serine-pyruvate transaminase: AGXT.
8. Hydroxypyruvate <=> D-Glycerate. D-Glycerate + NAD+ <=> Hydroxypyruvate + NADH + H+ (R01388, EC 1.1.1.81). Catalysed by glyoxylate/hydroxypyruvate reductase: GRHPR (104380824). Alternatively: D-Glycerate + NADP+ <=> Hydroxypyruvate + NADPH + H+ (R01392, EC 1.1.1.79, 1.1.1.81). Catalysed by glyoxylate/hydroxypyruvate reductase: GRHPR.
9. D-Glycerate <=> 3-Phospho-D-glycerate. Reaction R01514.
10. From the product of step 7: Glycine <=> Ammonia. Glycine + Tetrahydrofolate + NAD+ <=> 5,10-Methylenetetrahydrofolate + Ammonia + CO2 + NADH + H+ (R01221, EC 1.4.1.27). Catalysed by glycine cleavage system P protein (glycine dehydrogenase): GLDC (104383930); dihydrolipoyl dehydrogenase: DLD (104377699); glycine cleavage system H protein: GCSH (104379650).

## Heme biosynthesis, plants and bacteria, glutamate => heme (module M00121, partly present)
1. L-Glutamate <=> L-Glutamyl-tRNA(Glu). tRNA(Glu) + L-Glutamate + ATP <=> L-Glutamyl-tRNA(Glu) + Diphosphate + AMP (R05578, EC 6.1.1.17). Catalysed by glutamyl-tRNA synthetase: EARS2 (104375748); bifunctional glutamyl/prolyl-tRNA synthetase: EPRS1 (104383852).
2. L-Glutamyl-tRNA(Glu) <=> (S)-4-Amino-5-oxopentanoate. Reaction R04109.
3. (S)-4-Amino-5-oxopentanoate <=> 5-Aminolevulinate. Reaction R02272.
4. 5-Aminolevulinate <=> Porphobilinogen. 2 5-Aminolevulinate <=> Porphobilinogen + 2 H2O (R00036, EC 4.2.1.24). Catalysed by porphobilinogen synthase: ALAD (104382618).
5. Porphobilinogen <=> Hydroxymethylbilane. 4 Porphobilinogen + H2O <=> Hydroxymethylbilane + 4 Ammonia (R00084, EC 2.5.1.61). Catalysed by hydroxymethylbilane synthase: HMBS (104374303).
6. Hydroxymethylbilane <=> Uroporphyrinogen III. Hydroxymethylbilane <=> Uroporphyrinogen III + H2O (R03165, EC 4.2.1.75). Catalysed by uroporphyrinogen-III synthase: UROS (104375365).
7. Uroporphyrinogen III <=> Coproporphyrinogen III. Uroporphyrinogen III <=> Coproporphyrinogen III + 4 CO2 (R03197, EC 4.1.1.37). Catalysed by uroporphyrinogen decarboxylase: UROD (104376097).
8. Coproporphyrinogen III <=> Protoporphyrinogen IX. Coproporphyrinogen III + Oxygen <=> Protoporphyrinogen IX + 2 CO2 + 2 H2O (R03220, EC 1.3.3.3). Catalysed by coproporphyrinogen III oxidase: CPOX (104381624).
9. Protoporphyrinogen IX => Protoporphyrin. Reaction R03222 or R09489 or R12605.
10. Protoporphyrin <=> Heme. Protoporphyrin + Fe2+ <=> Heme + 2 H+ (R00310, EC 4.98.1.1). Catalysed by protoporphyrin/coproporphyrin ferrochelatase: FECH (104370856).

## C5 isoprenoid biosynthesis, mevalonate pathway (module M00095, partly present)
1. Acetyl-CoA <=> Acetoacetyl-CoA. 2 Acetyl-CoA <=> CoA + Acetoacetyl-CoA (R00238, EC 2.3.1.16, 2.3.1.9). Catalysed by acetyl-CoA C-acetyltransferase: ACAT2 (104374935), ACAT1 (104383210); acetyl-CoA acyltransferase 2: ACAA2 (104383357); acetyl-CoA acyltransferase: HADHB (104376857); acetyl-CoA acyltransferase 1: ACAA1 (104371816).
2. Acetoacetyl-CoA + Acetyl-CoA <=> (S)-3-Hydroxy-3-methylglutaryl-CoA. (S)-3-Hydroxy-3-methylglutaryl-CoA + CoA <=> Acetyl-CoA + H2O + Acetoacetyl-CoA (R01978, EC 2.3.3.10). Catalysed by hydroxymethylglutaryl-CoA synthase: HMGCS2 (104378216), HMGCS1 (104378474).
3. (S)-3-Hydroxy-3-methylglutaryl-CoA <=> (R)-Mevalonate. (R)-Mevalonate + CoA + 2 NADP+ <=> (S)-3-Hydroxy-3-methylglutaryl-CoA + 2 NADPH + 2 H+ (R02082, EC 1.1.1.34). Catalysed by hydroxymethylglutaryl-CoA reductase (NADPH): HMGCR (104379220).
4. (R)-Mevalonate <=> (R)-5-Phosphomevalonate. ATP + (R)-Mevalonate <=> ADP + (R)-5-Phosphomevalonate (R02245, EC 2.7.1.36). Catalysed by mevalonate kinase: MVK (104382679).
5. (R)-5-Phosphomevalonate <=> (R)-5-Diphosphomevalonate. Reaction R03245.
6. (R)-5-Diphosphomevalonate <=> Isopentenyl diphosphate. Reaction R01121.
7. Isopentenyl diphosphate <=> Dimethylallyl diphosphate (R01123, EC 5.3.3.2). Catalysed by isopentenyl-diphosphate Delta-isomerase: IDI1 (104372472).

## C10-C20 isoprenoid biosynthesis, bacteria (module M00364, partly present)
1. Dimethylallyl diphosphate + Isopentenyl diphosphate <=> Geranyl diphosphate. Dimethylallyl diphosphate + Isopentenyl diphosphate <=> Diphosphate + Geranyl diphosphate (R01658, EC 2.5.1.1). Catalysed by geranylgeranyl diphosphate synthase, type III: GGPS1 (104371221).
2. Geranyl diphosphate + Isopentenyl diphosphate <=> trans,trans-Farnesyl diphosphate. Geranyl diphosphate + Isopentenyl diphosphate <=> Diphosphate + trans,trans-Farnesyl diphosphate (R02003, EC 2.5.1.10). Catalysed by geranylgeranyl diphosphate synthase, type III: GGPS1.
3. trans,trans-Farnesyl diphosphate + Isopentenyl diphosphate <=> Geranylgeranyl diphosphate. trans,trans-Farnesyl diphosphate + Isopentenyl diphosphate <=> Diphosphate + Geranylgeranyl diphosphate (R02061, EC 2.5.1.29). Catalysed by geranylgeranyl diphosphate synthase, type III: GGPS1.

## Ornithine-ammonia cycle (module M00978, partly present)
1. Ammonia <=> L-Glutamine. ATP + L-Glutamate + Ammonia <=> ADP + Orthophosphate + L-Glutamine (R00253, EC 6.3.1.2). Catalysed by glutamine synthetase: GLUL (104383387), 104383655.
2. L-Glutamine <=> Carbamoyl phosphate. Reaction R00575.
3. Carbamoyl phosphate <=> L-Citrulline. Carbamoyl phosphate + L-Ornithine <=> Orthophosphate + L-Citrulline (R01398, EC 2.1.3.3). Catalysed by ornithine carbamoyltransferase: OTC (104376306).
4. L-Citrulline <=> N-(L-Arginino)succinate. ATP + L-Citrulline + L-Aspartate <=> AMP + Diphosphate + N-(L-Arginino)succinate (R01954, EC 6.3.4.5). Catalysed by argininosuccinate synthase: ASS1 (104382907).
5. N-(L-Arginino)succinate <=> L-Arginine. Reaction R01086.
6. L-Arginine <=> CO2 + Ammonia. Reaction R13308.

## Further reactions
* Obtusifoliol <=> 4alpha-Methyl-5alpha-ergosta-8,14,24(28)-trien-3beta-ol. Obtusifoliol + 3 [Reduced NADPH---hemoprotein reductase] + 3 Oxygen <=> 4alpha-Methyl-5alpha-ergosta-8,14,24(28)-trien-3beta-ol + Formate + 3 [Oxidized NADPH---hemoprotein reductase] + 4 H2O (R05731, EC 1.14.14.154). Catalysed by sterol 14alpha-demethylase: CYP51A1 (104377010).
* Isofucosterol <=> beta-Sitosterol. Isofucosterol + NADPH + H+ <=> beta-Sitosterol + NADP+ (R07488, EC 1.3.1.-). Catalysed by Delta24-sterol reductase: DHCR24 (104383691).
* 24-Methylenecholesterol <=> Campesterol. 24-Methylenecholesterol + NADPH + H+ <=> Campesterol + NADP+ (R07493, EC 1.3.1.-). Catalysed by Delta24-sterol reductase: DHCR24.
* trans,trans-Farnesyl diphosphate <=> Presqualene diphosphate. 2 trans,trans-Farnesyl diphosphate <=> Diphosphate + Presqualene diphosphate (R00702, EC 2.5.1.21). Catalysed by farnesyl-diphosphate farnesyltransferase: FDFT1 (104380896).
* Presqualene diphosphate <=> Squalene. Presqualene diphosphate + NADPH + H+ <=> Diphosphate + Squalene + NADP+ (R02872, EC 2.5.1.21). Catalysed by farnesyl-diphosphate farnesyltransferase: FDFT1.
* Squalene <=> (S)-2,3-Epoxysqualene. Squalene + Oxygen + [Reduced NADPH---hemoprotein reductase] <=> (S)-2,3-Epoxysqualene + [Oxidized NADPH---hemoprotein reductase] + H2O (R02874, EC 1.14.14.17). Catalysed by squalene monooxygenase: SQLE (104370183).
* (S)-2,3-Epoxysqualene <=> Lanosterol (R03199, EC 5.4.99.7). Catalysed by lanosterol synthase: LSS (104372184).
* Lanosterol <=> 4,4-Dimethyl-5alpha-cholesta-8,14,24-trien-3beta-ol. Lanosterol + 3 [Reduced NADPH---hemoprotein reductase] + 3 Oxygen <=> 4,4-Dimethyl-5alpha-cholesta-8,14,24-trien-3beta-ol + Formate + 3 [Oxidized NADPH---hemoprotein reductase] + 4 H2O (R05640, EC 1.14.14.154). Catalysed by sterol 14alpha-demethylase: CYP51A1.
* 4,4-Dimethyl-5alpha-cholesta-8,14,24-trien-3beta-ol <=> 14-Demethyllanosterol. 14-Demethyllanosterol + NADP+ <=> 4,4-Dimethyl-5alpha-cholesta-8,14,24-trien-3beta-ol + NADPH + H+ (R05639, EC 1.3.1.70). Catalysed by Delta14-sterol reductase (lamin-B receptor): LBR (104369668).
* 14-Demethyllanosterol <=> 4alpha-Methylzymosterol-4-carboxylate. 14-Demethyllanosterol + 6 Ferrocytochrome b5 + 3 Oxygen + 6 H+ <=> 4alpha-Methylzymosterol-4-carboxylate + 6 Ferricytochrome b5 + 4 H2O (R07509, EC 1.14.18.9). Catalysed by methylsterol monooxygenase: MSMO1 (104379329).
* 4alpha-Methylzymosterol-4-carboxylate <=> 3-Keto-4-methylzymosterol. 4alpha-Methylzymosterol-4-carboxylate + NADP+ <=> 3-Keto-4-methylzymosterol + NADPH + H+ + CO2 (R07494, EC 1.1.1.170). Catalysed by sterol-4alpha-carboxylate 3-dehydrogenase (decarboxylating): NSDHL (104374997).
* 3-Keto-4-methylzymosterol <=> 4alpha-Methylzymosterol. 3-Keto-4-methylzymosterol + NADPH + H+ <=> 4alpha-Methylzymosterol + NADP+ (R07495, EC 1.1.1.270). Catalysed by 17beta-estradiol 17-dehydrogenase / 3beta-hydroxysteroid 3-dehydrogenase: HSD17B7 (104370260).
* 4alpha-Methylzymosterol <=> 4alpha-Carboxy-5alpha-cholesta-8,24-dien-3beta-ol. 4alpha-Methylzymosterol + 6 Ferrocytochrome b5 + 3 Oxygen + 6 H+ <=> 4alpha-Carboxy-5alpha-cholesta-8,24-dien-3beta-ol + 6 Ferricytochrome b5 + 4 H2O (R12403, EC 1.14.18.9). Catalysed by methylsterol monooxygenase: MSMO1.
* 4alpha-Carboxy-5alpha-cholesta-8,24-dien-3beta-ol <=> Zymosterone. 4alpha-Carboxy-5alpha-cholesta-8,24-dien-3beta-ol + NADP+ <=> Zymosterone + NADPH + H+ + CO2 (R12404, EC 1.1.1.170). Catalysed by sterol-4alpha-carboxylate 3-dehydrogenase (decarboxylating): NSDHL.
* Zymosterone <=> Zymosterol. Zymosterone + NADPH + H+ <=> Zymosterol + NADP+ (R12405, EC 1.1.1.270). Catalysed by 17beta-estradiol 17-dehydrogenase / 3beta-hydroxysteroid 3-dehydrogenase: HSD17B7.
* OPC8-CoA <=> trans-2-Enoyl-OPC8-CoA. OPC8-CoA + FAD <=> trans-2-Enoyl-OPC8-CoA + FADH2 (R07888, EC 1.3.3.6). Catalysed by acyl-CoA oxidase: ACOX1 (104374612), ACOX3 (104381003).
* 3-Oxo-OPC8-CoA <=> OPC6-CoA. OPC6-CoA + Acetyl-CoA <=> CoA + 3-Oxo-OPC8-CoA (R07891, EC 2.3.1.16). Catalysed by acetyl-CoA acyltransferase 1: ACAA1.
* OPC6-CoA <=> trans-2-Enoyl-OPC6-CoA. OPC6-CoA + FAD <=> trans-2-Enoyl-OPC6-CoA + FADH2 (R07892, EC 1.3.3.6). Catalysed by acyl-CoA oxidase: ACOX1, ACOX3.
* 3-Oxo-OPC6-CoA <=> OPC4-CoA. OPC4-CoA + Acetyl-CoA <=> CoA + 3-Oxo-OPC6-CoA (R07895, EC 2.3.1.16). Catalysed by acetyl-CoA acyltransferase 1: ACAA1.
* OPC4-CoA <=> trans-2-Enoyl-OPC4-CoA. OPC4-CoA + FAD <=> trans-2-Enoyl-OPC4-CoA + FADH2 (R07896, EC 1.3.3.6). Catalysed by acyl-CoA oxidase: ACOX1, ACOX3.
* 3-Oxo-OPC4-CoA <=> (+)-7-Isojasmonic acid CoA. (+)-7-Isojasmonic acid CoA + Acetyl-CoA <=> CoA + 3-Oxo-OPC4-CoA (R07899, EC 2.3.1.16). Catalysed by acetyl-CoA acyltransferase 1: ACAA1.
* 3-Methyl-2-oxobutanoic acid <=> L-Valine. L-Valine + 2-Oxoglutarate <=> 3-Methyl-2-oxobutanoic acid + L-Glutamate (R01214, EC 2.6.1.42). Catalysed by branched-chain amino acid aminotransferase: BCAT1 (104369902).
* (S)-3-Methyl-2-oxopentanoic acid <=> L-Isoleucine. L-Isoleucine + 2-Oxoglutarate <=> (S)-3-Methyl-2-oxopentanoic acid + L-Glutamate (R02199, EC 2.6.1.42). Catalysed by branched-chain amino acid aminotransferase: BCAT1.
* alpha-D-Sedoheptulopyranose 7-phosphate <=> 2-epi-5-epi-Valiolone. alpha-D-Sedoheptulopyranose 7-phosphate <=> 2-epi-5-epi-Valiolone + Orthophosphate (R10937, EC 4.2.3.152). Catalysed by 2-epi-5-epi-valiolone synthase: 104376370.
* Riboflavin <=> FMN. ATP + Riboflavin <=> ADP + FMN (R00549, EC 2.7.1.26). Catalysed by riboflavin kinase: RFK (104369759), 104380170.
* 4-Hydroxybenzoate + all-trans-Polyprenyl diphosphate <=> 4-Hydroxy-3-polyprenylbenzoate. all-trans-Polyprenyl diphosphate + 4-Hydroxybenzoate <=> 4-Hydroxy-3-polyprenylbenzoate + Diphosphate (R05000, EC 2.5.1.39). Catalysed by 4-hydroxybenzoate polyprenyltransferase: COQ2 (104378492).
* 2-Methoxy-6-all-trans-polyprenyl-1,4-benzoquinol <=> 5-Methoxy-2-methyl-3-(all-trans-polyprenyl)benzene-1,4-diol. S-Adenosyl-L-methionine + 2-Methoxy-6-all-trans-polyprenyl-1,4-benzoquinol <=> S-Adenosyl-L-homocysteine + 5-Methoxy-2-methyl-3-(all-trans-polyprenyl)benzene-1,4-diol (R09737, EC 2.1.1.201). Catalysed by 2-methoxy-6-polyprenyl-1,4-benzoquinol methylase: COQ5 (104370584).
* 5-Methoxy-2-methyl-3-(all-trans-polyprenyl)benzene-1,4-diol <=> 3-Demethylubiquinol. 5-Methoxy-2-methyl-3-(all-trans-polyprenyl)benzene-1,4-diol + Reduced acceptor + Oxygen <=> 3-Demethylubiquinol + Acceptor + H2O (R12067, EC 1.14.99.60). Catalysed by 3-demethoxyubiquinol 3-hydroxylase: COQ7 (104373002).
* D-Fructose 6-phosphate <=> D-Mannose 6-phosphate. D-Mannose 6-phosphate <=> D-Fructose 6-phosphate (R00772, EC 5.3.1.8). Catalysed by mannose-6-phosphate isomerase: MPI (104384107).
* D-Mannose 6-phosphate <=> D-Mannose 1-phosphate (R01818, EC 5.4.2.8). Catalysed by phosphomannomutase: PMM2 (104376442).
* D-Mannose 1-phosphate <=> GDP-mannose. GTP + D-Mannose 1-phosphate <=> Diphosphate + GDP-mannose (R00885, EC 2.7.7.13). Catalysed by mannose-1-phosphate guanylyltransferase: GMPPA (104378968).
* Glycine <=> 5-Aminolevulinate. Succinyl-CoA + Glycine <=> 5-Aminolevulinate + CoA + CO2 (R00830, EC 2.3.1.37). Catalysed by 5-aminolevulinate synthase: ALAS1 (104374320).
* L-Methionine <=> S-Adenosyl-L-methionine. Orthophosphate + Diphosphate + S-Adenosyl-L-methionine <=> ATP + L-Methionine + H2O (R00177, EC 2.5.1.6). Catalysed by S-adenosylmethionine synthetase: MAT1A (104370835), 104374128, MAT2B (104375574).
* L-Tryptophan <=> Tryptamine. L-Tryptophan <=> Tryptamine + CO2 (R00685, EC 4.1.1.105, 4.1.1.28). Catalysed by aromatic-L-amino-acid/L-tryptophan decarboxylase: DDC (104381490).
* Citrate <=> cis-Aconitate. Citrate <=> cis-Aconitate + H2O (R01325, EC 4.2.1.3). Catalysed by aconitate hydratase: ACO1 (104380256), ACO2 (104383064).
* cis-Aconitate <=> Isocitrate. Isocitrate <=> cis-Aconitate + H2O (R01900, EC 4.2.1.3). Catalysed by aconitate hydratase: ACO1, ACO2.
* (S)-Malate <=> Oxaloacetate. (S)-Malate + NAD+ <=> Oxaloacetate + NADH + H+ (R00342, EC 1.1.1.37). Catalysed by malate dehydrogenase: MDH1 (104377725); malate dehydrogenase: MDH2 (104382997).
* Amylose <=> Starch (R02110, EC 2.4.1.18). Catalysed by 1,4-alpha-glucan branching enzyme: GBE1 (104383203).
* L-Aspartate <=> beta-Alanine. L-Aspartate <=> beta-Alanine + CO2 (R00489, EC 4.1.1.11, 4.1.1.15). Catalysed by glutamate decarboxylase: GAD1 (104380368), GAD2 (104380554); sulfinoalanine decarboxylase / aspartate 1-decarboxylase: GADL1 (104373764).
* dTDP-glucose <=> dTDP-4-oxo-6-deoxy-D-glucose. dTDP-glucose <=> dTDP-4-oxo-6-deoxy-D-glucose + H2O (R06513, EC 4.2.1.46). Catalysed by dTDP-glucose 4,6-dehydratase: TGDS (104381042).
* Phenylpyruvate <=> L-Phenylalanine. L-Phenylalanine + 2-Oxoglutarate <=> Phenylpyruvate + L-Glutamate (R00694, EC 2.6.1.1, 2.6.1.5). Catalysed by tyrosine aminotransferase: TAT (104374159); aspartate aminotransferase, cytoplasmic: GOT1 (104379875); aspartate aminotransferase, mitochondrial: GOT2 (104370410).
* 24-Methylenecholesterol <=> 24-epi-Campesterol. 24-Methylenecholesterol + NADPH + H+ <=> 24-epi-Campesterol + NADP+ (R11096, EC 1.3.1.-). Catalysed by Delta24-sterol reductase: DHCR24.
* trans,trans-Farnesyl diphosphate <=> ditrans,polycis-Polyprenyl diphosphate. trans,trans-Farnesyl diphosphate + n Isopentenyl diphosphate <=> ditrans,polycis-Polyprenyl diphosphate + n Diphosphate (R05556, EC 2.5.1.87). Catalysed by ditrans,polycis-polyprenyl diphosphate synthase: DHDDS (104375508).
* trans,trans-Farnesyl diphosphate <=> all-trans-Decaprenyl diphosphate. trans,trans-Farnesyl diphosphate + 7 Isopentenyl diphosphate <=> all-trans-Decaprenyl diphosphate + 7 Diphosphate (R09249, EC 2.5.1.91). Catalysed by decaprenyl-diphosphate synthase subunit 1: PDSS1 (104371971).
* trans,trans-Farnesyl diphosphate <=> S-Farnesyl protein. trans,trans-Farnesyl diphosphate + Protein-cysteine <=> S-Farnesyl protein + Diphosphate (R09844, EC 2.5.1.58). Catalysed by protein farnesyltransferase subunit beta: FNTB (104373495); protein farnesyltransferase/geranylgeranyltransferase type-1 subunit alpha: FNTA (104372394).
* S-Farnesyl protein <=> Protein C-terminal S-farnesyl-L-cysteine. S-Farnesyl protein + H2O <=> Protein C-terminal S-farnesyl-L-cysteine + Peptide (R09845, EC 3.4.24.84). Catalysed by STE24 endopeptidase: ZMPSTE24 (104384646).
* Farnesylcysteine <=> 2-trans,6-trans-Farnesal. Farnesylcysteine + Oxygen + H2O <=> 2-trans,6-trans-Farnesal + L-Cysteine + Hydrogen peroxide (R09562, EC 1.8.3.5, 1.8.3.6). Catalysed by prenylcysteine oxidase / farnesylcysteine lyase: PCYOX1L (104374602), PCYOX1 (104380514).
* Lanosterol <=> 4,4-Dimethyl-5alpha-cholesta-8,14,24-trien-3beta-ol. Lanosterol + 6 Reduced ferredoxin + 6 H+ + 3 Oxygen <=> 4,4-Dimethyl-5alpha-cholesta-8,14,24-trien-3beta-ol + Formate + 6 Oxidized ferredoxin + 4 H2O (R12323, EC 1.14.15.36). Catalysed by sterol 14alpha-demethylase: CYP51A1.
* Zymosterol <=> 5alpha-Cholest-8-en-3beta-ol. Zymosterol + NADPH + H+ <=> 5alpha-Cholest-8-en-3beta-ol + NADP+ (R07498, EC 1.3.1.72). Catalysed by Delta24-sterol reductase: DHCR24.
* Acyl-carrier protein + Malonyl-CoA <=> Malonyl-[acyl-carrier protein]. Malonyl-CoA + Acyl-carrier protein <=> CoA + Malonyl-[acyl-carrier protein] (R01626, EC 2.3.1.39). Catalysed by [acyl-carrier-protein] S-malonyltransferase: MCAT (104373574).
* Acetyl-CoA + Oxaloacetate <=> Citrate. ATP + Citrate + CoA <=> ADP + Orthophosphate + Acetyl-CoA + Oxaloacetate (R00352, EC 2.3.3.8). Catalysed by ATP citrate (pro-S)-lyase: ACLY (104372153).
* Acetyl-CoA <=> Malonyl-CoA. ATP + Acetyl-CoA + HCO3- <=> ADP + Orthophosphate + Malonyl-CoA (R00742, EC 6.4.1.2). Catalysed by acetyl-CoA carboxylase / biotin carboxylase 1: ACACA (104379704).
* Acetaldehyde <=> Acetate. Acetaldehyde + NAD+ + H2O <=> Acetate + NADH + H+ (R00710, EC 1.2.1.3). Catalysed by aldehyde dehydrogenase (NAD+): ALDH2 (104370257), ALDH3A2 (104373135); aldehyde dehydrogenase family 9 member A1: ALDH9A1 (104375266).
* Acetate <=> Acetyl-CoA. ATP + Acetate + CoA <=> AMP + Diphosphate + Acetyl-CoA (R00235, EC 6.2.1.1). Catalysed by acetyl-CoA synthetase: ACSS2 (104373194), ACSS1 (104383968).
* Propanoyl-CoA + Acetyl-CoA <=> 2-Methylacetoacetyl-CoA. Propanoyl-CoA + Acetyl-CoA <=> CoA + 2-Methylacetoacetyl-CoA (R00927, EC 2.3.1.16). Catalysed by acetyl-CoA acyltransferase 2: ACAA2; acetyl-CoA acyltransferase: HADHB; acetyl-CoA acyltransferase 1: ACAA1.
* cis-beta-D-Glucosyl-2-hydroxycinnamate <=> cis-2-Hydroxycinnamate. cis-beta-D-Glucosyl-2-hydroxycinnamate + H2O <=> cis-2-Hydroxycinnamate + D-Glucose (R04998, EC 3.2.1.21). Catalysed by beta-glucosidase: 104381412.
* Acetaldehyde <=> Acetate. Acetaldehyde + NADP+ + H2O <=> Acetate + NADPH + H+ (R00711, EC 1.2.1.5). Catalysed by aldehyde dehydrogenase (NAD(P)+): 104382267, 104382268.
* Very-long-chain acyl-CoA + Malonyl-CoA <=> Very-long-chain 3-oxoacyl-CoA. Very-long-chain acyl-CoA + Malonyl-CoA <=> Very-long-chain 3-oxoacyl-CoA + CO2 + CoA (R10825, EC 2.3.1.199). Catalysed by elongation of very long chain fatty acids protein 6: ELOVL3 (104370874), ELOVL6 (104372978); elongation of very long chain fatty acids protein 2: ELOVL2 (104383589); elongation of very long chain fatty acids protein 5: ELOVL5 (104378558); elongation of very long chain fatty acids protein 1: ELOVL1 (104379690); elongation of very long chain fatty acids protein 4: ELOVL4 (104371385), 104372402; elongation of very long chain fatty acids protein 7: ELOVL7 (104376272).
* Malonyl-CoA <=> Dodecanoyl-[acyl-carrier protein]. Malonyl-CoA + Acetyl-CoA <=> Dodecanoyl-[acyl-carrier protein] (R11671). Catalysed by [acyl-carrier-protein] S-malonyltransferase: MCAT.
* 4-Hydroxybenzoate + all-trans-Nonaprenyl diphosphate <=> 3-Nonaprenyl-4-hydroxybenzoate. all-trans-Nonaprenyl diphosphate + 4-Hydroxybenzoate <=> Diphosphate + 3-Nonaprenyl-4-hydroxybenzoate (R07273, EC 2.5.1.39). Catalysed by 4-hydroxybenzoate polyprenyltransferase: COQ2.
* (9Z,12Z,15Z)-Octadecatrienoic acid <=> Stearidonic acid. (9Z,12Z,15Z)-Octadecatrienoic acid + Reduced acceptor + Oxygen <=> Stearidonic acid + Acceptor + 2 H2O (R07861, EC 1.14.19.-). Catalysed by acyl-CoA 6-desaturase (Delta-6 desaturase): 104376392.
* L-Aspartate <=> Oxaloacetate. L-Aspartate + 2-Oxoglutarate <=> Oxaloacetate + L-Glutamate (R00355, EC 2.6.1.1). Catalysed by aspartate aminotransferase, cytoplasmic: GOT1; aspartate aminotransferase, mitochondrial: GOT2.
* Pyruvate <=> Phosphoenolpyruvate. ATP + Pyruvate <=> ADP + Phosphoenolpyruvate (R00200, EC 2.7.1.40). Catalysed by pyruvate kinase: PKM (104381729).
* Pyruvate <=> Acetyl-CoA. Pyruvate + CoA + NAD+ <=> Acetyl-CoA + CO2 + NADH + H+ (R00209, EC 1.2.1.104). Catalysed by pyruvate dehydrogenase E1 component subunit alpha: PDHA1 (104373854); pyruvate dehydrogenase E1 component subunit beta: PDHB (104383048); dihydrolipoyl dehydrogenase: DLD; pyruvate dehydrogenase E2 component (dihydrolipoyllysine-residue acetyltransferase): DLAT (104370073).
* Oxaloacetate <=> Phosphoenolpyruvate. GTP + Oxaloacetate <=> GDP + Phosphoenolpyruvate + CO2 (R00431, EC 4.1.1.32). Catalysed by phosphoenolpyruvate carboxykinase (GTP): PCK1 (104384365).
* Oxaloacetate <=> Phosphoenolpyruvate. ITP + Oxaloacetate <=> IDP + Phosphoenolpyruvate + CO2 (R00726, EC 4.1.1.32). Catalysed by phosphoenolpyruvate carboxykinase (GTP): PCK1.
* Sinapyl alcohol <=> Syringyl lignin (R03919, EC 1.11.1.7). Catalysed by peroxiredoxin 6: PRDX6 (104382613).
* 3,4-Dihydroxy-L-phenylalanine <=> Dopamine. 3,4-Dihydroxy-L-phenylalanine <=> Dopamine + CO2 (R02080, EC 4.1.1.28). Catalysed by aromatic-L-amino-acid/L-tryptophan decarboxylase: DDC.
* Dopamine <=> 3,4-Dihydroxyphenylacetaldehyde. Dopamine + H2O + Oxygen <=> 3,4-Dihydroxyphenylacetaldehyde + Ammonia + Hydrogen peroxide (R04300, EC 1.4.3.21, 1.4.3.4). Catalysed by monoamine oxidase: 104382191, 104382192; primary-amine oxidase: 104381553, 104381554, 104381555.
* L-Tyrosine <=> 3-(4-Hydroxyphenyl)pyruvate. L-Tyrosine + H2O + Oxygen <=> 3-(4-Hydroxyphenyl)pyruvate + Ammonia + Hydrogen peroxide (R00729, EC 1.4.3.2). Catalysed by L-amino-acid oxidase: IL4I1 (104380267).
* L-Tyrosine <=> 3,4-Dihydroxy-L-phenylalanine. L-Tyrosine + Oxygen <=> 3,4-Dihydroxy-L-phenylalanine + H2O (R00731, EC 1.14.18.1). Catalysed by tyrosinase: TYR (104370913).
* L-Tyrosine <=> 3-(4-Hydroxyphenyl)pyruvate. L-Tyrosine + 2-Oxoglutarate <=> 3-(4-Hydroxyphenyl)pyruvate + L-Glutamate (R00734, EC 2.6.1.1, 2.6.1.5). Catalysed by tyrosine aminotransferase: TAT; aspartate aminotransferase, cytoplasmic: GOT1; aspartate aminotransferase, mitochondrial: GOT2.
* L-Tyrosine <=> Tyramine. L-Tyrosine <=> Tyramine + CO2 (R00736, EC 4.1.1.28). Catalysed by aromatic-L-amino-acid/L-tryptophan decarboxylase: DDC.
* Tyramine <=> Dopamine. Tyramine + Oxygen + NADH + H+ <=> Dopamine + NAD+ + H2O (R02383, EC 1.14.18.1). Catalysed by tyrosinase: TYR.
* L-Tyrosine <=> 3,4-Dihydroxy-L-phenylalanine. L-Tyrosine + Tetrahydrobiopterin + Oxygen <=> 3,4-Dihydroxy-L-phenylalanine + 4a-Hydroxytetrahydrobiopterin (R07212, EC 1.14.16.2). Catalysed by tyrosine 3-monooxygenase: TH (104379610), 104383676.
* Coniferyl alcohol <=> Guaiacyl lignin (R02596, EC 1.11.1.7). Catalysed by peroxiredoxin 6: PRDX6.
* 4-Coumaryl alcohol <=> p-Hydroxyphenyl lignin (R04007, EC 1.11.1.7). Catalysed by peroxiredoxin 6: PRDX6.
* Dimethylallyl diphosphate <=> tRNA containing 6-isopentenyladenosine. Dimethylallyl diphosphate + tRNA adenine <=> Diphosphate + tRNA containing 6-isopentenyladenosine (R01122, EC 2.5.1.75). Catalysed by tRNA dimethylallyltransferase: TRIT1 (104377558).
* L-Histidine <=> Histamine. L-Histidine <=> Histamine + CO2 (R01167, EC 4.1.1.22). Catalysed by histidine decarboxylase: HDC (104373874).
* 2-Oxoglutarate <=> Succinyl-CoA. 2-Oxoglutarate + CoA + NAD+ <=> Succinyl-CoA + CO2 + NADH + H+ (R08549, EC 1.2.1.105). Catalysed by 2-oxoglutarate dehydrogenase E1 component: OGDHL (104381539), OGDH (104383658); dihydrolipoyl dehydrogenase: DLD; 2-oxoglutarate dehydrogenase E2 component (dihydrolipoamide succinyltransferase): DLST (104381254).
* L-Glutamate <=> L-Glutamyl 5-phosphate. ATP + L-Glutamate <=> ADP + L-Glutamyl 5-phosphate (R00239, EC 2.7.2.11). Catalysed by delta-1-pyrroline-5-carboxylate synthetase: ALDH18A1 (104375512).
* Uroporphyrinogen I <=> Coproporphyrinogen I. Uroporphyrinogen I <=> Coproporphyrinogen I + 4 CO2 (R04972, EC 4.1.1.37). Catalysed by uroporphyrinogen decarboxylase: UROD.
* Heme <=> Biliverdin. Heme + 3 [Reduced NADPH---hemoprotein reductase] + 3 Oxygen <=> Biliverdin + CO + Fe2+ + 3 [Oxidized NADPH---hemoprotein reductase] + 3 H2O (R00311, EC 1.14.14.18). Catalysed by heme oxygenase 1: HMOX1 (104383091); heme oxygenase 2: HMOX2 (104379692).
* Heme <=> Heme O. Heme + H2O + trans,trans-Farnesyl diphosphate <=> Heme O + Diphosphate (R07411, EC 2.5.1.141). Catalysed by heme o synthase: COX10 (104378032).
* Heme O <=> Heme A. Heme O + H2O + 2 Acceptor <=> Heme A + 2 Reduced acceptor (R07412, EC 1.17.99.9). Catalysed by heme a synthase: COX15 (104370245).
* 3-Phospho-D-glycerate <=> 3-Phospho-D-glyceroyl phosphate. ATP + 3-Phospho-D-glycerate <=> ADP + 3-Phospho-D-glyceroyl phosphate (R01512, EC 2.7.2.3). Catalysed by phosphoglycerate kinase: PGK1 (104381909).
* 3-Phospho-D-glycerate <=> 3-Phosphonooxypyruvate. 3-Phospho-D-glycerate + NAD+ <=> 3-Phosphonooxypyruvate + NADH + H+ (R01513, EC 1.1.1.95). Catalysed by D-3-phosphoglycerate dehydrogenase / 2-oxoglutarate reductase: PHGDH (104378214).
* L-Serine <=> Pyruvate. L-Serine <=> Pyruvate + Ammonia (R00220, EC 4.3.1.19). Catalysed by threonine dehydratase: 104379439.
* L-Serine <=> O-Phospho-L-serine. O-Phospho-L-serine + H2O <=> L-Serine + Orthophosphate (R00582, EC 3.1.3.3). Catalysed by phosphoserine phosphatase: PSPH (104371203).
* O-Phospho-L-serine <=> 3-Phosphonooxypyruvate. O-Phospho-L-serine + 2-Oxoglutarate <=> 3-Phosphonooxypyruvate + L-Glutamate (R04173, EC 2.6.1.52). Catalysed by phosphoserine aminotransferase: PSAT1 (104381145).
* L-Serine <=> L-Cysteine. L-Serine + Hydrogen sulfide <=> L-Cysteine + H2O (R00891, EC 4.2.1.22). Catalysed by cystathionine beta-synthase: 104370064, 104382958.
* L-Serine <=> L-Cystathionine. L-Serine + L-Homocysteine <=> L-Cystathionine + H2O (R01290, EC 4.2.1.22). Catalysed by cystathionine beta-synthase: 104370064, 104382958.
* L-Cystathionine <=> L-Cysteine. L-Cystathionine + H2O <=> L-Cysteine + Ammonia + 2-Oxobutanoate (R01001, EC 4.4.1.1). Catalysed by cystathionine gamma-lyase: CTH (104374318).
* L-Cystathionine <=> L-Homocysteine. L-Cystathionine + H2O <=> L-Homocysteine + Ammonia + Pyruvate (R01286, EC 4.4.1.13). Catalysed by kynurenine---oxoglutarate transaminase / cysteine-S-conjugate beta-lyase / glutamine---phenylpyruvate transaminase: KYAT3 (104370591), KYAT1 (104384510).
* L-Homocysteine <=> L-Methionine. 5-Methyltetrahydrofolate + L-Homocysteine <=> Tetrahydrofolate + L-Methionine (R00946, EC 2.1.1.13). Catalysed by 5-methyltetrahydrofolate--homocysteine methyltransferase: MTR (104374245).
* 2-Oxo-5-methylthiopentanoic acid <=> Homomethionine. 2-Oxo-5-methylthiopentanoic acid + L-Amino acid <=> Homomethionine + 2-Oxo acid (R08622, EC 2.6.1.-). Catalysed by branched-chain amino acid aminotransferase: BCAT1.
* L-Homocysteine <=> L-Methionine. Betaine + L-Homocysteine <=> N,N-Dimethylglycine + L-Methionine (R02821, EC 2.1.1.5). Catalysed by betaine-homocysteine S-methyltransferase: 104380260.
* D-Glycerate <=> 2-Phospho-D-glycerate. D-Glycerate + ATP <=> 2-Phospho-D-glycerate + ADP (R08572, EC 2.7.1.165). Catalysed by glycerate 2-kinase: GLYCTK (104379274).
* 2-Phospho-D-glycerate <=> Phosphoenolpyruvate. 2-Phospho-D-glycerate <=> Phosphoenolpyruvate + H2O (R00658, EC 4.2.1.11). Catalysed by enolase 1/2/3: ENO2 (104375114), ENO1 (104375344); enolase 4: ENO4 (104370312).
* 2-Phospho-D-glycerate <=> 3-Phospho-D-glycerate (R01518, EC 5.4.2.11). Catalysed by 2,3-bisphosphoglycerate-dependent phosphoglycerate mutase: PGAM1 (104371150); bisphosphoglycerate/phosphoglycerate mutase: BPGM (104371170).
* Ammonia <=> L-Glutamine. L-Glutamine + H2O <=> L-Glutamate + Ammonia (R00256, EC 3.5.1.2). Catalysed by glutaminase: GLS (104381034).
* L-Proline <=> (S)-1-Pyrroline-5-carboxylate. L-Proline + NAD+ <=> (S)-1-Pyrroline-5-carboxylate + NADH + H+ (R01248, EC 1.5.1.2). Catalysed by pyrroline-5-carboxylate reductase: PYCR1 (104370757), PYCR3 (104375642).
* L-Proline <=> (S)-1-Pyrroline-5-carboxylate. L-Proline + NADP+ <=> (S)-1-Pyrroline-5-carboxylate + NADPH + H+ (R01251, EC 1.5.1.2). Catalysed by pyrroline-5-carboxylate reductase: PYCR1, PYCR3.
* L-Proline <=> (S)-1-Pyrroline-5-carboxylate. L-Proline + Quinone <=> (S)-1-Pyrroline-5-carboxylate + Hydroquinone (R01253, EC 1.5.5.2). Catalysed by proline dehydrogenase: PRODH (104380427).
* ATP + Glycerol <=> ADP + sn-Glycerol 3-phosphate (R00847, EC 2.7.1.30). Catalysed by glycerol kinase: GK (104379817).
* ATP + Glycerone <=> ADP + Glycerone phosphate (R01011, EC 2.7.1.29). Catalysed by triose/dihydroxyacetone kinase / FAD-AMP lyase (cyclizing): TKFC (104371808).
* ADP <=> ATP. ATP + H2O <=> ADP + Orthophosphate (R00086, EC 3.6.1.15, 3.6.1.5, 3.6.1.-). Catalysed by adenosinetriphosphatase: ENTPD2 (104375883); apyrase: ENTPD3 (104372697), 104373952, ENTPD8 (104377002), ENTPD1 (104381803); nucleoside-triphosphatase: NTPCR (104373844).
* ATP + 1-Acylglycerol <=> ADP + 1-Acyl-sn-glycerol 3-phosphate (R02757, EC 2.7.1.94). Catalysed by acylglycerol kinase: AGK (104383709).
* Links 1-Acylglycerol and Glycerol. 1-Acylglycerol + H2O <=> Glycerol + Fatty acid (R01351, EC 3.1.1.23). Catalysed by acylglycerol lipase: MGLL (104372881).
* Links Glycerol and D-Glyceraldehyde. Glycerol + NAD+ <=> D-Glyceraldehyde + NADH + H+ (R01036, EC 1.1.1.21). Catalysed by aldehyde reductase: 104370507, 104372573, AKR1B1 (104381732), 104381734.
* Links D-Glyceraldehyde and D-Glycerate. D-Glyceraldehyde + NAD+ + H2O <=> D-Glycerate + NADH + H+ (R01752, EC 1.2.1.3). Catalysed by aldehyde dehydrogenase (NAD+): ALDH2, ALDH3A2; aldehyde dehydrogenase family 9 member A1: ALDH9A1.
* Links Glycerol and Triacylglycerol. Glycerol + Fatty acid <=> Triacylglycerol (R01350, EC 3.1.1.34). Catalysed by lipoprotein lipase: LPL (104370490).
* Links Triacylglycerol and 1,2-Diacyl-sn-glycerol. Triacylglycerol + H2O <=> 1,2-Diacyl-sn-glycerol + Fatty acid (R02250, EC 3.1.1.3). Catalysed by pancreatic triacylglycerol lipase: 104382809; pancreatic lipase-related protein 3: 104382810, 104382811; patatin-like phospholipase domain-containing protein 2: 104379771, PNPLA2 (104381342); hepatic triacylglycerol lipase: LIPC (104372219); endothelial lipase: LIPG (104373163).
* 1,2-Diacyl-sn-glycerol <=> Phosphatidate. Phosphatidate + H2O <=> 1,2-Diacyl-sn-glycerol + Orthophosphate (R02239, EC 3.1.3.4). Catalysed by phospholipid phosphatase: PLPP2 (104371730), 104372078, PLPP1 (104378062), PLPP3 (104384034); phosphatidate phosphatase LPIN: LPIN1 (104375384), LPIN2 (104379536); diacylglycerol diphosphate phosphatase / phosphatidate phosphatase: PLPP4 (104371346), 104378809, PLPP5 (104379350).
* Phosphatidylserine <=> Phosphatidylethanolamine. Phosphatidylserine <=> Phosphatidylethanolamine + CO2 (R02055, EC 4.1.1.65). Catalysed by phosphatidylserine decarboxylase: PISD (104381405).
* Phosphatidylethanolamine <=> Phosphatidate. Phosphatidylethanolamine + H2O <=> Ethanolamine + Phosphatidate (R02051, EC 3.1.4.4). Catalysed by phospholipase D1/2: PLD1 (104379137); phospholipase D3/4: PLD4 (104380807).
* Phosphatidate <=> CDP-diacylglycerol. CTP + Phosphatidate <=> Diphosphate + CDP-diacylglycerol (R01799, EC 2.7.7.41). Catalysed by phosphatidate cytidylyltransferase: CDS1 (104372268), CDS2 (104377442).
* Phosphatidylcholine <=> Phosphatidate. Phosphatidylcholine + H2O <=> Phosphatidate + Choline (R01310, EC 3.1.4.4). Catalysed by phospholipase D1/2: PLD1; phospholipase D3/4: PLD4.
